One subsystem of SRR9275548.asm1 (Gibbons-Lab/2021_microbiome_course_data), a genome-scale metabolic model of an organism or community that the file does not name: 5 reactions and 10 genes.
The model file names no subsystems; reactions are grouped by the subsystem or pathway that their identifiers have in BiGG, VMH, KEGG or MetaCyc, so a group may be only a fragment of its pathway.

1. CELLBpts_2
   Cellobiose [extracellular space] + 2 H+ [cytosol] + Phosphoenolpyruvate [cytosol] => Cellobiose 6 phosphate C12H21O14P [cytosol] + Pyruvate [cytosol]
   Genes: k141_458_4 or k141_901_1 or (k141_458_4 and k141_901_1)

2. DACHpts
   Diacetylchitobiose [extracellular space] + Phosphoenolpyruvate [cytosol] => Diacetylchitobiose-6-phosphate [cytosol] + Pyruvate [cytosol]
   Genes: k141_458_4

3. GLCADpts
   Alpha D-glucose [extracellular space] + Phosphoenolpyruvate [cytosol] => Alpha-D-glucose 6 phosphate [cytosol] + Pyruvate [cytosol]
   Genes: k141_1525_1 or (k141_1240_1 and k141_1240_2) or (k141_1240_2 and k141_596_1) or (k141_596_1 and k141_96_2)

4. D-sorbitol transport via PEP:Pyr PTS
   Phosphoenolpyruvate [cytosol] + D-Sorbitol [extracellular space] => Pyruvate [cytosol] + D-Sorbitol 6-phosphate [cytosol]
   Genes: k141_1240_3 and k141_1240_4

5. TGTpts
   Phosphoenolpyruvate [cytosol] + Tagatose [extracellular space] => Pyruvate [cytosol] + D-Tagatose 6-phosphate [cytosol]
   Genes: k141_1202_3

Genes: k141_458_4, k141_901_1, k141_1525_1, k141_1240_1, k141_1240_2, k141_596_1, k141_96_2, k141_1240_3, k141_1240_4, k141_1202_3

Subsystem: PEP-dependent transporter